# Cardiolipin Biosynthesis CL(i-13:0/18:0/i-19:0/a-25:0) (SMP0698013)

Organism: Rattus norvegicus
Category: Metabolite Pathway / Metabolic
Propagated by homology from SMP0240151

## Description
Cardiolipin (CL) is an important component of the inner mitochondrial membrane where it constitutes about 20% of the total lipid composition. It is essential for the optimal function of numerous enzymes that are involved in mitochondrial energy metabolism (Wikipedia). Cardiolipin biosynthesis occurs mainly in the mitochondria, but there also exists an alternative synthesis route for CDP-diacylglycerol that takes place in the endoplasmic reticulum. This second route may supplement this pathway. All membrane-localized enzymes are coloured dark green in the image. First, dihydroxyacetone phosphate (or glycerone phosphate) from glycolysis is used by the cytosolic enzyme glycerol-3-phosphate dehydrogenase [NAD(+)] to synthesize sn-glycerol 3-phosphate. Second, the mitochondrial outer membrane enzyme glycerol-3-phosphate acyltransferase esterifies an acyl-group to the sn-1 position of sn-glycerol 3-phosphate to form 1-acyl-sn-glycerol 3-phosphate (lysophosphatidic acid or LPA). Third, the enzyme 1-acyl-sn-glycerol-3-phosphate acyltransferase converts LPA into phosphatidic acid (PA or 1,2-diacyl-sn-glycerol 3-phosphate) by esterifying an acyl-group to the sn-2 position of the glycerol backbone. PA is then transferred to the inner mitochondrial membrane to continue cardiolipin synthesis. Fourth, magnesium-dependent phosphatidate cytidylyltransferase catalyzes the conversion of PA into CDP-diacylglycerol. Fifth, CDP-diacylglycerol--glycerol-3-phosphate 3-phosphatidyltransferase synthesizes phosphatidylglycerophosphate (PGP). Sixth, phosphatidylglycerophosphatase and protein-tyrosine phosphatase dephosphorylates PGP to form phosphatidylglycerol (PG). Last, cardiolipin synthase catalyzes the synthesis of cardiolipin by transferring a phosphatidyl group from a second CDP-diacylglycerol to PG. It requires a divalent metal cation cofactor.

## References
PMID 15057822, PMID 22673903, PMID 15489334, PMID 15632090